homoserinebiosynthesis in an organism or community that the file does not name
Subsystem of PlantCoreMetabolism v1.3.0 (NAMlab/PlantEd), a genome-scale metabolic model of an organism or community that the file does not name. It holds 12 reactions.

reaction | equation | compartment | EC | gene rule | PMID
ASPARTATEKIN_RXN_p_root: ASPARTATEKIN-RXN:Aspartate kinase | 0.1 H+ + L-ASPARTATE + ATP -> L-BETA-ASPARTYL-P + ADP | plastid | 2.7.2.4 | - | -
ASPARTATE_SEMIALDEHYDE_DEHYDROGENASE_RXN_p_root: ASPARTATE-SEMIALDEHYDE-DEHYDROGENASE-RXN:Aspartate-semialdehyde dehydrogenase | L-BETA-ASPARTYL-P + H+ + NADPH -> L-ASPARTATE-SEMIALDEHYDE + Pi + NADP | plastid | 1.2.1.11 | - | -
HOMOSERDEHYDROG_RXN_NADP_p_root: HOMOSERDEHYDROG-RXN:Homoserine dehydrogenase | H+ + L-ASPARTATE-SEMIALDEHYDE + NADPH -> HOMO-SER + NADP | plastid | 1.1.1.3 | - | -
HOMOSERDEHYDROG_RXN_NAD_p_root: HOMOSERDEHYDROG-RXN:Homoserine dehydrogenase | NADH + H+ + L-ASPARTATE-SEMIALDEHYDE -> HOMO-SER + NAD | plastid | 1.1.1.3 | - | -
ASPARTATEKIN_RXN_p_stem: ASPARTATEKIN-RXN:Aspartate kinase | L-ASPARTATE + 0.1 H+ + ATP -> L-BETA-ASPARTYL-P + ADP | plastid | 2.7.2.4 | - | -
ASPARTATE_SEMIALDEHYDE_DEHYDROGENASE_RXN_p_stem: ASPARTATE-SEMIALDEHYDE-DEHYDROGENASE-RXN:Aspartate-semialdehyde dehydrogenase | L-BETA-ASPARTYL-P + H+ + NADPH -> L-ASPARTATE-SEMIALDEHYDE + Pi + NADP | plastid | 1.2.1.11 | - | -
HOMOSERDEHYDROG_RXN_NADP_p_stem: HOMOSERDEHYDROG-RXN:Homoserine dehydrogenase | L-ASPARTATE-SEMIALDEHYDE + H+ + NADPH -> HOMO-SER + NADP | plastid | 1.1.1.3 | - | -
HOMOSERDEHYDROG_RXN_NAD_p_stem: HOMOSERDEHYDROG-RXN:Homoserine dehydrogenase | NADH + H+ + L-ASPARTATE-SEMIALDEHYDE -> HOMO-SER + NAD | plastid | 1.1.1.3 | - | -
ASPARTATEKIN_RXN_p_leaf: ASPARTATEKIN-RXN:Aspartate kinase | L-ASPARTATE + 0.1 H+ + ATP -> L-BETA-ASPARTYL-P + ADP | plastid | 2.7.2.4 | - | -
ASPARTATE_SEMIALDEHYDE_DEHYDROGENASE_RXN_p_leaf: ASPARTATE-SEMIALDEHYDE-DEHYDROGENASE-RXN:Aspartate-semialdehyde dehydrogenase | L-BETA-ASPARTYL-P + H+ + NADPH -> L-ASPARTATE-SEMIALDEHYDE + Pi + NADP | plastid | 1.2.1.11 | - | -
HOMOSERDEHYDROG_RXN_NADP_p_leaf: HOMOSERDEHYDROG-RXN:Homoserine dehydrogenase | L-ASPARTATE-SEMIALDEHYDE + H+ + NADPH -> HOMO-SER + NADP | plastid | 1.1.1.3 | - | -
HOMOSERDEHYDROG_RXN_NAD_p_leaf: HOMOSERDEHYDROG-RXN:Homoserine dehydrogenase | NADH + H+ + L-ASPARTATE-SEMIALDEHYDE -> HOMO-SER + NAD | plastid | 1.1.1.3 | - | -